Tryptophan metabolism in Citrobacter freundii
Subsystem of 546.470 (emmamglass/ProbioticsAndWomensHealth), a genome-scale metabolic model of Citrobacter freundii. It holds 12 reactions and 14 genes.
The model file names no subsystems; reactions are grouped by the subsystem or pathway that their identifiers have in BiGG, VMH, KEGG or MetaCyc, so a group may be only a fragment of its pathway.
Gene identifiers with a prefix, such as lagg:B0E33_10030, appear to be sequence matches in KEGG and can belong to other species.

- Indole-3-acetamide + H2O → Indoleacetate + NH3 in the cytosol. Indole Acetamide Hydrolase (EC 3.5.1.4), encoded by lagg:B0E33_10030 or vei:Veis_0353 or yin:CH53_3717 or cad:Curi_c17470.
- L-Tryptophan + H+ → Tryptamine + CO2 in the cytosol. Aromatic-L-amino-acid decarboxylase (EC 4.1.1.105, 4.1.1.28), encoded by mag:amb2852.
- H2O + O2 + Tryptamine → Indoleacetaldehyde + NH3 + H2O2 in the cytosol. Tryptamine:Oxygen Oxidoreductase(Deaminating) (EC 1.4.3.22, 1.4.3.4, 1.4.3.6), encoded by sen:SACE_4854.
- Indolepyruvate + H+ ⇌ CO2 + Indoleacetaldehyde in the cytosol. Indolepyruvate Decarboxylase (EC 4.1.1.43, 4.1.1.74), encoded by cyo:CD187_07330.
- 5-Hydroxykynurenine + H+ → 5-Hydroxykynurenamine + CO2 in the cytosol. 5-Hydroxykynurenamine decarboxy-lyase (EC 4.1.1.28), encoded by mag:amb2852.
- 5-Hydroxykynurenamine + O2 → Quinoline-4,6-diol + NH3 + H2O2 in the cytosol. 5-Hydroxykynurenamine:Oxygen Oxidoreductase(Deaminating)(Flavin-Containing) (EC 1.4.3.4), encoded by sen:SACE_4854.
- 5-Hydroxy-L-tryptophan + H+ → Serotonin + CO2 in the cytosol. 5-Hydroxy-L-tryptophan decarboxy-lyase (EC 4.1.1.28), encoded by mag:amb2852.
- H2O + O2 + Serotonin → 5-Hydroxyindoleacetaldehyde + NH3 + H2O2 in the cytosol. Serotonin Oxidase (EC 1.4.3.4), encoded by sen:SACE_4854.
- 2 3-Hydroxyanthranilate + 4 O2 → 2 O2- + Cinnavalininate + 2 H2O2 + 2 H+ in the cytosol. Hydorogen-peroxide:hydrogen-peroxide oxidoreductase (EC 1.11.1.21, 1.11.1.6), encoded by cyo:CD187_22960 or cfq:C2U38_13535.
- NAD + CoA + 2-Oxoadipate ⇌ Glutaryl-CoA + NADH + CO2 in the cytosol. 2-Oxoadipate Dehydrogenase Complex (EC 1.2.4.2, 1.8.1.4, 2.3.1.61), encoded by cyo:CD187_16670.
- 3-Hydroxykynurenamine + O2 → Quinoline-4,8-diol + NH3 + H2O2 in the cytosol. 3-Hydroxykynurenamine:Oxygen Oxidoreductase(Deaminating)(Flavin-Containing) (EC 1.4.3.4), encoded by sen:SACE_4854.
- o-Aminomuconate + H2O → 4-Oxalocrotonate + NH3 in the cytosol. 2-Aminomuconate Aminohydrolase (EC 3.5.99.5), encoded by kfl:Kfla_5492 or sufl:FIL70_14010 or foh:FORMA_06680 or xba:C7S18_00565.

Genes: lagg:B0E33_10030, vei:Veis_0353, yin:CH53_3717, cad:Curi_c17470, mag:amb2852, cyo:CD187_22960, cfq:C2U38_13535, cyo:CD187_16670, sen:SACE_4854, kfl:Kfla_5492, sufl:FIL70_14010, foh:FORMA_06680, xba:C7S18_00565, cyo:CD187_07330